# Ribosome - Klebsiella michiganensis M1
KEGG pathway kom03010
Organism: Klebsiella michiganensis M1 (Prokaryotes > Bacteria > Enterobacteria > Klebsiella)
Projected from a reference pathway through KEGG orthologs, so not all of it need apply to this organism.
Class: Genetic Information Processing > Translation

Genes
  rpsA (HR38_14530): 30S ribosomal protein S1 [K02945]
  HR38_10175: 30S ribosomal protein S2 [K02967]
  HR38_02915: 30S ribosomal protein S3 [K02982]
  HR38_02825: 30S ribosomal protein S4 [K02986]
  HR38_02860: 30S ribosomal protein S5 [K02988]
  rpsF (HR38_07675): 30S ribosomal protein S6 [K02990]
  HR38_02985: 30S ribosomal protein S7 [K02992]
  HR38_02875: 30S ribosomal protein S8 [K02994]
  HR38_02465: 30S ribosomal protein S9 [K02996]
  rpsJ (HR38_02950): 30S ribosomal protein S10 [K02946]
  HR38_02830: 30S ribosomal protein S11 [K02948]
  HR38_02990: 30S ribosomal protein S12 [K02950]
  HR38_02835: 30S ribosomal protein S13 [K02952]
  rpsN (HR38_02880): 30S ribosomal protein S14 [K02954]
  HR38_02190: 30S ribosomal protein S15 [K02956]
  HR38_25875: 30S ribosomal protein S16 [K02959]
  HR38_02900: 30S ribosomal protein S17 [K02961]
  rpsR (HR38_07685): 30S ribosomal protein S18 [K02963]
  HR38_02925: 30S ribosomal protein S19 [K02965]
  rpsT (HR38_09255): 30S ribosomal protein S20 [K02968]
  rpsU (HR38_01720): 30S ribosomal protein S21 [K02970]
  HR38_06545: 50S ribosomal protein L1 [K02863]
  HR38_02930: 50S ribosomal protein L2 [K02886]
  HR38_02945: 50S ribosomal protein L3 [K02906]
  rplD (HR38_02940): 50S ribosomal protein L4 [K02926]
  HR38_02885: 50S ribosomal protein L5 [K02931]
  HR38_02870: 50S ribosomal protein L6 [K02933]
  rplL (HR38_06555): 50S ribosomal protein L7/L12 [K02935]
  rplI (HR38_07690): 50S ribosomal protein L9 [K02939]
  rplJ (HR38_06550): 50S ribosomal protein L10 [K02864]
  HR38_06540: 50S ribosomal protein L11 [K02867]
  HR38_02470: 50S ribosomal protein L13 [K02871]
  HR38_02895: 50S ribosomal protein L14 [K02874]
  HR38_02850: 50S ribosomal protein L15 [K02876]
  HR38_02910: 50S ribosomal protein L16 [K02878]
  rplQ (HR38_02815): 50S ribosomal protein L17 [K02879]
  HR38_02865: 50S ribosomal protein L18 [K02881]
  HR38_25860: 50S ribosomal protein L19 [K02884]
  rplT (HR38_21210): 50S ribosomal protein L20 [K02887]
  rplU (HR38_02290): 50S ribosomal protein L21 [K02888]
  HR38_02920: 50S ribosomal protein L22 [K02890]
  rplW (HR38_02935): 50S ribosomal protein L23 [K02892]
  rplX (HR38_02890): 50S ribosomal protein L24 [K02895]
  HR38_24040: 50S ribosomal protein L25 [K02897]
  rpmA (HR38_02285): 50S ribosomal protein L27 [K02899]
  rpmB (HR38_04430): 50S ribosomal protein L28 [K02902]
  HR38_02905: 50S ribosomal protein L29 [K02904]
  rpmD (HR38_02855): 50S ribosomal protein L30 [K02907]
  HR38_11685: 50S ribosomal protein L31 [K02909]
  rpmE (HR38_05840): 50S ribosomal protein L31 [K02909]
  rpmF (HR38_15805): 50S ribosomal protein L32 [K02911]
  rpmG (HR38_04425): 50S ribosomal protein L33 [K02913]
  HR38_21215: 50S ribosomal protein L35 [K02916]
  HR38_02840: 50S ribosomal protein L36 [K02919]
  rpmJ (HR38_11690): 50S ribosomal protein L36 [K02919]
  HR38_06465: 16S ribosomal RNA [K01977]
  HR38_02740: 16S ribosomal RNA [K01977]
  HR38_08395: 16S ribosomal RNA [K01977]
  HR38_05320: 16S ribosomal RNA [K01977]
  HR38_05975: 16S ribosomal RNA [K01977]
  HR38_06685: 16S ribosomal RNA [K01977]
  HR38_10345: 16S ribosomal RNA [K01977]
  HR38_25785: 16S ribosomal RNA [K01977]
  HR38_02730: 23S ribosomal RNA [K01980]
  HR38_06480: 23S ribosomal RNA [K01980]
  HR38_08405: 23S ribosomal RNA [K01980]
  HR38_25775: 23S ribosomal RNA [K01980]
  HR38_05325: 23S ribosomal RNA [K01980]
  HR38_06695: 23S ribosomal RNA [K01980]
  HR38_05990: 23S ribosomal RNA [K01980]
  HR38_10360: 23S ribosomal RNA [K01980]
  HR38_02715: 5S ribosomal RNA [K01985]
  HR38_06700: 5S ribosomal RNA [K01985]
  HR38_05995: 5S ribosomal RNA [K01985]
  HR38_05330: 5S ribosomal RNA [K01985]
  HR38_02725: 5S ribosomal RNA [K01985]
  HR38_25770: 5S ribosomal RNA [K01985]
  HR38_10365: 5S ribosomal RNA [K01985]
  HR38_08410: 5S ribosomal RNA [K01985]
  HR38_06485: 5S ribosomal RNA [K01985]
